One subsystem of GCA_900447045.1 (dienerlab/2026_strain_course), a genome-scale metabolic model of an organism or community that the file does not name: 9 reactions and 9 genes.

1. hydrogen-carbonate:L-glutamine amido-ligase (ADP-forming, carbamate-phosphorylating), EC 6.3.5.5
   H2O + 2 ATP + L-Glutamine + H2CO3 → Phosphate + 2 H+ + 2 ADP + L-Glutamate + Carbamoylphosphate  (cytosol)
   Genes: UAWH01000017_1_115 and UAWH01000017_1_116

2. Acetyl-CoA:L-glutamate N-acetyltransferase, EC 2.3.1.1
   L-Glutamate + Acetyl-CoA → H+ + CoA + N-Acetyl-L-glutamate  (cytosol)
   Genes: UAWH01000014_1_224 or UAWH01000014_1_226

3. ATP:N-acetyl-L-glutamate 5-phosphotransferase, EC 2.7.2.8
   ATP + N-Acetyl-L-glutamate ⇌ ADP + n-acetylglutamyl-phosphate  (cytosol)
   Genes: UAWH01000014_1_223

4. N-acetyl-L-glutamate-5-semialdehyde:NADP+ 5-oxidoreductase (phosphrylating), EC 1.2.1.38
   Phosphate + NADP + 2-Acetamido-5-oxopentanoate ⇌ H+ + NADPH + n-acetylglutamyl-phosphate  (cytosol)
   Genes: UAWH01000014_1_225

5. N2-Acetyl-L-ornithine:2-oxoglutarate aminotransferase, EC 2.6.1.11
   2-Oxoglutarate + N-Acetylornithine ⇌ L-Glutamate + 2-Acetamido-5-oxopentanoate  (cytosol)
   Genes: UAWH01000014_1_222

6. Carbamoyl-phosphate:L-ornithine carbamoyltransferase, EC 2.1.3.3
   Carbamoylphosphate + Ornithine → Phosphate + H+ + Citrulline  (cytosol)
   Genes: UAWH01000014_1_221

7. L-Citrulline:L-aspartate ligase (AMP-forming), EC 6.3.4.5
   ATP + L-Aspartate + Citrulline → PPi + 2 H+ + AMP + L-Argininosuccinate  (cytosol)
   Genes: UAWH01000014_1_227

8. 2-(Nomega-L-arginino)succinate arginine-lyase (fumarate-forming), EC 4.3.2.1
   L-Argininosuccinate ⇌ Fumarate + L-Arginine  (cytosol)
   Genes: UAWH01000014_1_226

9. rxn07456, EC 6.3.5.5
   NH3 + 2 ATP + H2CO3 → Phosphate + 2 H+ + 2 ADP + Carbamoylphosphate  (cytosol)
   Genes: UAWH01000017_1_115 and UAWH01000017_1_116

Subsystem: L-arginine biosynthesis I (via L-ornithine)